Others in Cutibacterium acnes HL083PA1
Subsystem of AGORA2 Cutibacterium acnes HL083PA1, a genome-scale metabolic model of Cutibacterium acnes HL083PA1, version 2.01. It holds 3 reactions and 12 genes.

- NADP+ + Protein dithiol <-> H+ + NADPH + Protein disulfide in the cytosol. NADPH protein-disulfide oxidoreductase, encoded by HMPREF9585_RS02860 or HMPREF9585_RS10535 or HMPREF9585_RS03495 or HMPREF9585_RS04255 or HMPREF9585_RS09210 or HMPREF9585_RS03895 or HMPREF9585_RS08615 or HMPREF9585_RS04210.
- ATP + Dephospho-CoA + H+ <-> Adenine + 2-(5-triphosphoribosyl)-3-dephospho-CoA in the cytosol. triphosphoribosyl-dephospho-CoA synthase, encoded by HMPREF9585_RS04775 or HMPREF9585_RS01900 or WP_002514629.1.
- H2O + Peptide-L-methionine + Oxidized thioredoxin <-> Peptide-L-methionine (R)-S-oxide + Reduced thioredoxin in the cytosol. Peptide-methionine thioredoxin-disulfide S-oxidoreductase, encoded by HMPREF9585_RS01555.

Genes: HMPREF9585_RS02860, HMPREF9585_RS10535, HMPREF9585_RS03495, HMPREF9585_RS04255, HMPREF9585_RS09210, HMPREF9585_RS03895, HMPREF9585_RS08615, HMPREF9585_RS04210, HMPREF9585_RS04775, HMPREF9585_RS01900, WP_002514629.1, HMPREF9585_RS01555